Transport in an organism or community that the file does not name (part 2 of 2)
Subsystem of Model Exported from COBRA Toolbox (pwendering/COMMIT), a genome-scale metabolic model of an organism or community that the file does not name. It holds 351 reactions and 235 genes.
The model file names no subsystems; reactions are grouped by the subsystem or pathway that their identifiers have in BiGG, VMH, KEGG or MetaCyc, so a group may be only a fragment of its pathway.

147. MNXR100657_e
   H2O [cytosol] + ATP [cytosol] + Potassium [extracellular space] -> H+ [cytosol] + ADP [cytosol] + Phosphate [cytosol] + Potassium [cytosol]
   Genes: Soil538|Soil538.peg.3095 and Soil538|Soil538.peg.3096 and Soil538|Soil538.peg.3097

148. MNXR100950_e
   Potassium [extracellular space] -> Potassium [cytosol]
   Genes: Soil538|Soil538.peg.1567 or Soil538|Soil538.peg.429

149. MNXR100951_e
   H+ [extracellular space] + Potassium [extracellular space] -> H+ [cytosol] + Potassium [cytosol]
   Genes: Soil538|Soil538.peg.3124 or Soil538|Soil538.peg.428 or Soil538|Soil538.peg.5288

150. MNXR138655_e
   Nickel [cytosol] + H+ [extracellular space] + Potassium [extracellular space] -> H+ [cytosol] + Potassium [cytosol] + Nickel [extracellular space]
   Genes: Soil538|Soil538.peg.3024

151. MNXR134803_e
   H2O [cytosol] + ATP [cytosol] + Nickel [extracellular space] -> H+ [cytosol] + Nickel [cytosol] + ADP [cytosol] + Phosphate [cytosol]
   Genes: Soil538|Soil538.peg.1462 or Soil538|Soil538.peg.2913 or Soil538|Soil538.peg.4354 or Soil538|Soil538.peg.5312 or Soil538|Soil538.peg.5503 or (Soil538|Soil538.peg.1424 and Soil538|Soil538.peg.1462) or (Soil538|Soil538.peg.596 and Soil538|Soil538.peg.597 and Soil538|Soil538.peg.599)

152. MNXR135900_e
   Nickel [cytosol] + H2O [cytosol] + ATP [cytosol] -> H+ [cytosol] + ADP [cytosol] + Phosphate [cytosol] + Nickel [extracellular space]
   Genes: Soil538|Soil538.peg.4355

153. MNXR135901_e
   Nickel [cytosol] + H+ [extracellular space] -> H+ [cytosol] + Nickel [extracellular space]
   Genes: Soil538|Soil538.peg.3024

154. MNXR105279_e
   Zinc [cytosol] + H+ [extracellular space] + Potassium [extracellular space] -> H+ [cytosol] + Potassium [cytosol] + Zinc [extracellular space]
   Genes: Soil538|Soil538.peg.3024

155. MNXR105281_e
   H2O [cytosol] + ATP [cytosol] + Zinc [extracellular space] -> H+ [cytosol] + Zinc [cytosol] + ADP [cytosol] + Phosphate [cytosol]
   Genes: Soil538|Soil538.peg.1867 or Soil538|Soil538.peg.1868 or Soil538|Soil538.peg.5503

156. MNXR105277_e
   Zinc [cytosol] + H2O [cytosol] + ATP [cytosol] -> H+ [cytosol] + ADP [cytosol] + Phosphate [cytosol] + Zinc [extracellular space]
   Genes: Soil538|Soil538.peg.4355

157. MNXR105278_e
   Zinc [cytosol] + H+ [extracellular space] -> H+ [cytosol] + Zinc [extracellular space]
   Genes: Soil538|Soil538.peg.3024

158. export_MNXM149
   Zinc [cytosol] -> Zinc [extracellular space]

159. MNXR96136_c
   ADP [cytosol] + Phosphate [cytosol] + 4 H+ [extracellular space] <-> 3 H+ [cytosol] + H2O [cytosol] + ATP [cytosol]
   Genes: Soil538|Soil538.peg.5262 and Soil538|Soil538.peg.5257 and Soil538|Soil538.peg.5258 and Soil538|Soil538.peg.5254 and Soil538|Soil538.peg.5256 and Soil538|Soil538.peg.5255

160. MNXR102872_c
   H+ [cytosol] + Phosphate [cytosol] -> H+ [extracellular space] + Phosphate [extracellular space]
   Genes: Soil538|Soil538.peg.3283

161. MNXR140513_e
   an [HPr protein]-Nπ-phospho-L-histidine [cytosol] + D Mannose [extracellular space] -> an [HPr]-L-histidine [cytosol] + D-Mannose 6-phosphate [cytosol]
   Genes: Soil538|Soil538.peg.2948

162. MNXR101950_e
   Ammonium [extracellular space] -> Ammonium [cytosol]
   Genes: Soil538|Soil538.peg.2019 or Soil538|Soil538.peg.1520

163. MNXR123407_e
   CoA [cytosol] + ATP [cytosol] + H+ [extracellular space] + Octadecenoate (n-C18:1) [extracellular space] -> H+ [cytosol] + Diphosphate [cytosol] + AMP [cytosol] + oleoyl-CoA [cytosol]
   Genes: Soil538|Soil538.peg.1717 or Soil538|Soil538.peg.2766 or Soil538|Soil538.peg.1751 or Soil538|Soil538.peg.3299 or Soil538|Soil538.peg.1758 or Soil538|Soil538.peg.2800 or Soil538|Soil538.peg.3287 or Soil538|Soil538.peg.1752 or Soil538|Soil538.peg.2891 or Soil538|Soil538.peg.2672 or Soil538|Soil538.peg.3297 or Soil538|Soil538.peg.2752

164. export_MNXM10881
   Carbon monoxide [cytosol] -> Carbon monoxide [extracellular space]

165. export_MNXM114119
   DKDI [cytosol] -> MNXM114119 [extracellular space]

166. export_MNXM11
   Diphosphate [cytosol] -> PPi [extracellular space]

167. export_MNXM138
   Carbamoyl phosphate [cytosol] -> MNXM138 [extracellular space]

168. export_MNXM13
   CO2 [cytosol] -> CO2 [extracellular space]

169. export_MNXM15900
   Alpha-D-Ribose 5-phosphate [cytosol] -> MNXM15900 [extracellular space]

170. export_MNXM15
   Ammonium [cytosol] -> Ammonium [extracellular space]

171. export_MNXM1611
   (S)-malyl-CoA [cytosol] -> MNXM1611 [extracellular space]

172. export_MNXM1705
   2 Hydroxyethyl ThPP [cytosol] -> MNXM1705 [extracellular space]

173. export_MNXM172
   Succinic semialdehyde [cytosol] -> MNXM172 [extracellular space]

174. export_MNXM1737
   D-xylono-1,5-lactone [cytosol] -> MNXM1737 [extracellular space]

175. export_MNXM1
   H+ [cytosol] -> H+ [extracellular space]

176. export_MNXM249
   Protoheme [cytosol] -> Protoheme [extracellular space]

177. export_MNXM255
   methylamine [cytosol] -> MNXM255 [extracellular space]

178. export_MNXM27
   Sodium [cytosol] -> Sodium [extracellular space]

179. export_MNXM280
   Acetyl phosphate [cytosol] -> MNXM280 [extracellular space]

180. export_MNXM295
   Alpha-D-Ribose 1-phosphate [cytosol] -> MNXM295 [extracellular space]

181. export_MNXM2
   H2O [cytosol] -> H2O [extracellular space]

182. export_MNXM303
   Ethanol [cytosol] -> MNXM303 [extracellular space]

183. export_MNXM304
   Biotin [cytosol] -> MNXM304 [extracellular space]

184. export_MNXM332
   Inorganic triphosphate [cytosol] -> MNXM332 [extracellular space]

185. export_MNXM339
   Gluconolactone [cytosol] -> MNXM339 [extracellular space]

186. export_MNXM348
   D-Xylopyranose [cytosol] -> MNXM348 [extracellular space]

187. export_MNXM356
   Propionate [cytosol] -> MNXM356 [extracellular space]

188. export_MNXM36
   a reduced unknown electron carrier [cytosol] -> MNXM36 [extracellular space]

189. export_MNXM4121
   (E)-beta-farnesene [cytosol] -> MNXM4121 [extracellular space]

190. export_MNXM4505
   Cd2 plus [cytosol] -> Cd2 plus [extracellular space]

191. export_MNXM458
   butanoate [cytosol] -> MNXM458 [extracellular space]

192. export_MNXM4631
   CPD-16569 [cytosol] -> MNXM4631 [extracellular space]

193. export_MNXM490
   (-)-Ureidoglycolate [cytosol] -> MNXM490 [extracellular space]

194. export_MNXM4
   O2 [cytosol] -> O2 [extracellular space]

195. export_MNXM5189
   isobutanal [cytosol] -> MNXM5189 [extracellular space]

196. export_MNXM55158
   D-glucopyranose [cytosol] -> D-glucopyranose [extracellular space]

197. MNXR141009_e
   an [HPr protein]-Nπ-phospho-L-histidine [cytosol] + D-glucopyranose [extracellular space] -> D-Glucose 6-phosphate [cytosol] + an [HPr]-L-histidine [cytosol]
   Genes: Soil538|Soil538.peg.2948

198. export_MNXM56
   Formaldehyde [cytosol] -> MNXM56 [extracellular space]

199. export_MNXM59041
   keto-L-sorbose [cytosol] -> keto-L-sorbose [extracellular space]

200. export_MNXM59552
   L-threitol [cytosol] -> MNXM59552 [extracellular space]

201. export_MNXM652
   Methanethiol [cytosol] -> MNXM652 [extracellular space]

202. export_MNXM662
   Thiamin monophosphate [cytosol] -> MNXM662 [extracellular space]

203. export_MNXM795
   D-Tagatose 6-phosphate [cytosol] -> MNXM795 [extracellular space]

204. export_MNXM872
   3-hydroxypropanoate [cytosol] -> MNXM872 [extracellular space]

205. export_MNXM87584
   trans 4 Hydroxy L proline [cytosol] -> MNXM87584 [extracellular space]

206. export_MNXM901
   L-Ribulose 5-phosphate [cytosol] -> MNXM901 [extracellular space]

207. export_MNXM92
   Succinyl-CoA [cytosol] -> MNXM92 [extracellular space]

208. export_MNXM9
   Phosphate [cytosol] -> Phosphate [extracellular space]

209. MNXR94994_e
   H+ [extracellular space] + 4-Aminobutanoate [extracellular space] -> H+ [cytosol] + 4-Aminobutanoate [cytosol]
   Genes: Soil538|Soil538.peg.4654

210. MNXR100276_e
   4-Aminobutanoate [cytosol] + L-Glutamate [extracellular space] <-> L-Glutamate [cytosol] + 4-Aminobutanoate [extracellular space]
   Genes: Soil538|Soil538.peg.647

211. export_MNXM89557
   L-Glutamate [cytosol] -> L-Glutamate [extracellular space]

212. MNXR100299_e
   H2O [cytosol] + ATP [cytosol] + L-Glutamate [extracellular space] -> H+ [cytosol] + ADP [cytosol] + L-Glutamate [cytosol] + Phosphate [cytosol]
   Genes: (Soil538|Soil538.peg.472 and Soil538|Soil538.peg.475) or (Soil538|Soil538.peg.5045 and Soil538|Soil538.peg.5046)

213. MNXR95212_e
   Acetaldehyde [extracellular space] <-> Acetaldehyde [cytosol]
   Genes: none (spontaneous)

214. export_MNXM75
   Acetaldehyde [cytosol] -> Acetaldehyde [extracellular space]

215. MNXR95429_e
   H+ [extracellular space] + Acetate [extracellular space] <-> H+ [cytosol] + Acetate [cytosol]
   Genes: Soil538|Soil538.peg.5447

216. MNXR95430_e
   Acetate [extracellular space] + Sodium [extracellular space] <-> Acetate [cytosol] + Sodium [cytosol]
   Genes: Soil538|Soil538.peg.5447

217. export_MNXM26
   Acetate [cytosol] -> Acetate [extracellular space]

218. MNXR95424_e
   H2O [cytosol] + ATP [cytosol] + R Acetoin [extracellular space] -> H+ [cytosol] + R Acetoin [cytosol] + ADP [cytosol] + Phosphate [cytosol]
   Genes: Soil538|Soil538.peg.1724 and Soil538|Soil538.peg.5520

219. MNXR95425_e
   H2O [cytosol] + ATP [cytosol] + R Acetoin [cytosol] -> H+ [cytosol] + ADP [cytosol] + Phosphate [cytosol] + R Acetoin [extracellular space]
   Genes: Soil538|Soil538.peg.1724 and Soil538|Soil538.peg.5520

220. MNXR95661_e
   H+ [extracellular space] + 2-Oxoglutarate [extracellular space] <-> H+ [cytosol] + 2-Oxoglutarate [cytosol]
   Genes: Soil538|Soil538.peg.3901

221. export_MNXM20
   2-Oxoglutarate [cytosol] -> 2-Oxoglutarate [extracellular space]

222. MNXR126447_e
   H2O [cytosol] + ATP [cytosol] + L-Arabinose [extracellular space] -> H+ [cytosol] + L-Arabinose [cytosol] + ADP [cytosol] + Phosphate [cytosol]
   Genes: Soil538|Soil538.peg.2322

223. MNXR126355_e
   L-Arabinose [cytosol] + H+ [extracellular space] -> H+ [cytosol] + L-Arabinose [extracellular space]
   Genes: Soil538|Soil538.peg.5480 or Soil538|Soil538.peg.938

224. MNXR95952_e
   H2O [cytosol] + ATP [cytosol] + L-Arginine [extracellular space] -> H+ [cytosol] + ADP [cytosol] + L-Arginine [cytosol] + Phosphate [cytosol]
   Genes: Soil538|Soil538.peg.4839 or Soil538|Soil538.peg.5046

225. MNXR95946_e
   Ornithine [cytosol] + L-Arginine [extracellular space] <-> L-Arginine [cytosol] + Ornithine [extracellular space]
   Genes: Soil538|Soil538.peg.4348

226. MNXR95954_e
   L-Arginine [cytosol] + H+ [extracellular space] -> H+ [cytosol] + L-Arginine [extracellular space]
   Genes: Soil538|Soil538.peg.2830

227. MNXR95953_e
   H+ [extracellular space] + L-Arginine [extracellular space] -> H+ [cytosol] + L-Arginine [cytosol]
   Genes: Soil538|Soil538.peg.4493

228. MNXR95951_e
   L-Arginine [extracellular space] <-> L-Arginine [cytosol]
   Genes: Soil538|Soil538.peg.1696

229. MNXR102222_e
   H2O [cytosol] + ATP [cytosol] + Ornithine [extracellular space] -> H+ [cytosol] + ADP [cytosol] + Ornithine [cytosol] + Phosphate [cytosol]
   Genes: Soil538|Soil538.peg.2514

230. MNXR102223_e
   Ornithine [extracellular space] <-> Ornithine [cytosol]
   Genes: Soil538|Soil538.peg.1696

231. MNXR96074_e
   H+ [extracellular space] + Arsenate [extracellular space] <-> H+ [cytosol] + Arsenate [cytosol]

232. MNXR96075_e
   Arsenate [cytosol] + Sodium [extracellular space] -> Sodium [cytosol] + Arsenate [extracellular space]
   Genes: Soil538|Soil538.peg.5179

233. MNXR96076_c
   Arsenate [cytosol] -> Arsenate [extracellular space]
   Genes: Soil538|Soil538.peg.1873

234. MNXR96212_e
   H+ [extracellular space] + Beta-Alanine [extracellular space] -> H+ [cytosol] + Beta-Alanine [cytosol]
   Genes: Soil538|Soil538.peg.5023

235. export_MNXM144
   Beta-Alanine [cytosol] -> Beta-Alanine [extracellular space]

236. MNXR96227_e
   H2O [cytosol] + ATP [cytosol] + Bicarbonate [extracellular space] -> H+ [cytosol] + Bicarbonate [cytosol] + ADP [cytosol] + Phosphate [cytosol]
   Genes: Soil538|Soil538.peg.2662

237. export_MNXM60
   Bicarbonate [cytosol] -> Bicarbonate [extracellular space]

238. MNXR96434_e
   H2O [cytosol] + ATP [cytosol] + Calcium [extracellular space] -> H+ [cytosol] + Calcium [cytosol] + ADP [cytosol] + Phosphate [cytosol]
   Genes: Soil538|Soil538.peg.4391

239. MNXR96435_e
   Calcium [cytosol] + H2O [cytosol] + ATP [cytosol] -> H+ [cytosol] + ADP [cytosol] + Phosphate [cytosol] + Calcium [extracellular space]
   Genes: Soil538|Soil538.peg.4391

240. export_MNXM128
   Calcium [cytosol] -> Calcium [extracellular space]

241. MNXR138160_e
   2 H+ [cytosol] + 2 Ferricytochrome c6 [extracellular space] + Plastoquinol [extracellular space] -> 4 H+ [extracellular space] + Plastoquinone [extracellular space] + 2 Ferrocytochrome c6 [extracellular space]
   Genes: Soil538|Soil538.peg.2656

242. MNXR96968_e
   4 H+ [cytosol] + 2 Ferrocytochrome c6 [extracellular space] + 0.5 O2 [extracellular space] -> 2 H+ [extracellular space] + 2 Ferricytochrome c6 [extracellular space] + H2O [extracellular space]

243. MNXR96796_e
   H+ [cytosol] + 2 Chloride [extracellular space] -> 2 Chloride [cytosol] + H+ [extracellular space]
   Genes: Soil538|Soil538.peg.5050 or Soil538|Soil538.peg.5472

244. MNXR96797_c
   Chloride [cytosol] <-> Chloride [extracellular space]
   Genes: Soil538|Soil538.peg.5472

245. export_MNXM43
   Chloride [cytosol] -> Chloride [extracellular space]

246. MNXR96908_e
   Gamma-butyrobetaine [cytosol] + L-Carnitine [extracellular space] -> L-Carnitine [cytosol] + Gamma-butyrobetaine [extracellular space]

247. MNXR100052_e
   H2O [cytosol] + ATP [cytosol] + Gamma-butyrobetaine [extracellular space] -> H+ [cytosol] + Gamma-butyrobetaine [cytosol] + ADP [cytosol] + Phosphate [cytosol]
   Genes: Soil538|Soil538.peg.1185 and Soil538|Soil538.peg.1186

248. MNXR96912_e
   H2O [cytosol] + ATP [cytosol] + Chromate [extracellular space] -> H+ [cytosol] + Chromate [cytosol] + ADP [cytosol] + Phosphate [cytosol]
   Genes: Soil538|Soil538.peg.4605

249. MNXR96913_e
   Chromate [cytosol] + H+ [extracellular space] -> H+ [cytosol] + Chromate [extracellular space]

250. MNXR96950_e
   H2O [cytosol] + ATP [cytosol] + Cu2+ [cytosol] -> H+ [cytosol] + ADP [cytosol] + Phosphate [cytosol] + Cu2+ [extracellular space]
   Genes: Soil538|Soil538.peg.4355

251. MNXR96952_e
   H2O [cytosol] + ATP [cytosol] + Cu2+ [extracellular space] -> H+ [cytosol] + Cu2+ [cytosol] + ADP [cytosol] + Phosphate [cytosol]
   Genes: Soil538|Soil538.peg.5331

252. export_MNXM632
   Cu2+ [cytosol] -> Cu2+ [extracellular space]

253. MNXR95934_e
   H2O [cytosol] + ATP [cytosol] + D Arabinose [extracellular space] -> H+ [cytosol] + D Arabinose [cytosol] + ADP [cytosol] + Phosphate [cytosol]
   Genes: Soil538|Soil538.peg.2322 or Soil538|Soil538.peg.2509

254. MNXR97149_e
   D Arabinose [cytosol] + H+ [extracellular space] -> H+ [cytosol] + D Arabinose [extracellular space]
   Genes: Soil538|Soil538.peg.2438 or Soil538|Soil538.peg.5480 or Soil538|Soil538.peg.938

255. MNXR138253_e
   H2O [cytosol] + ATP [cytosol] + Deoxyribose [extracellular space] -> H+ [cytosol] + Deoxyribose [cytosol] + ADP [cytosol] + Phosphate [cytosol]
   Genes: Soil538|Soil538.peg.2322 and Soil538|Soil538.peg.2323 and Soil538|Soil538.peg.2324

256. export_MNXM2474
   Deoxyribose [cytosol] -> Deoxyribose [extracellular space]

257. MNXR99476_e
   3 H+ [cytosol] + Ubiquinone-8 [cytosol] + Formate [cytosol] -> CO2 [cytosol] + Ubiquinol-8 [cytosol] + 2 H+ [extracellular space]
   Genes: Soil538|Soil538.peg.688 or (Soil538|Soil538.peg.3764 and Soil538|Soil538.peg.3765)

258. MNXR99478_e
   2 H+ [cytosol] + Ubiquinone-8 [cytosol] + Formate [extracellular space] -> Ubiquinol-8 [cytosol] + H+ [extracellular space] + CO2 [extracellular space]
   Genes: Soil538|Soil538.peg.3764 or Soil538|Soil538.peg.3765 or (Soil538|Soil538.peg.3764 and Soil538|Soil538.peg.3765)

259. MNXR99479_e
   2 H+ [cytosol] + Ubiquinone-8 [cytosol] + Formate [extracellular space] -> CO2 [cytosol] + Ubiquinol-8 [cytosol] + H+ [extracellular space]
   Genes: Soil538|Soil538.peg.3764 and Soil538|Soil538.peg.3765

260. MNXR99525_e
   H2O [cytosol] + ATP [cytosol] + Fe3+ [extracellular space] -> H+ [cytosol] + Fe3+ [cytosol] + ADP [cytosol] + Phosphate [cytosol]
   Genes: Soil538|Soil538.peg.5503 and Soil538|Soil538.peg.661

261. export_MNXM196
   Fe3+ [cytosol] -> Fe3+ [extracellular space]

262. MNXR99513_e
   H2O [cytosol] + GTP [cytosol] + Fe3+ [extracellular space] -> H+ [cytosol] + Fe3+ [cytosol] + GDP [cytosol] + Phosphate [cytosol]
   Genes: Soil538|Soil538.peg.1401

263. MNXR99522_e
   Fe3+ [extracellular space] -> Fe3+ [cytosol]
   Genes: Soil538|Soil538.peg.4892 and Soil538|Soil538.peg.4893 and Soil538|Soil538.peg.4894

264. MNXR138359_e
   Phosphoenolpyruvate [cytosol] + D-Fructose [extracellular space] -> D-Fructose 1-phosphate [cytosol] + Pyruvate [cytosol]
   Genes: Soil538|Soil538.peg.2634 or (Soil538|Soil538.peg.2634 and Soil538|Soil538.peg.2637)

265. MNXR138362_e
   H+ [extracellular space] + D-Fructose [extracellular space] -> H+ [cytosol] + D-Fructose [cytosol]
   Genes: Soil538|Soil538.peg.1125

266. export_MNXM1380
   D-Fructose [cytosol] -> D-Fructose [extracellular space]

267. MNXR140512_e
   an [HPr protein]-Nπ-phospho-L-histidine [cytosol] + D-Fructose [extracellular space] -> D-Fructose 1-phosphate [cytosol] + an [HPr]-L-histidine [cytosol]
   Genes: Soil538|Soil538.peg.2948

268. MNXR99713_e
   H+ [extracellular space] + Fumarate [extracellular space] <-> H+ [cytosol] + Fumarate [cytosol]
   Genes: Soil538|Soil538.peg.5066

269. export_MNXM93
   Fumarate [cytosol] -> Fumarate [extracellular space]

270. MNXR100023_e
   H2O [cytosol] + ATP [cytosol] + D-Galactose [extracellular space] -> H+ [cytosol] + D-Galactose [cytosol] + ADP [cytosol] + Phosphate [cytosol]
   Genes: Soil538|Soil538.peg.1268 and Soil538|Soil538.peg.2322

271. export_MNXM390
   D-Galactose [cytosol] -> D-Galactose [extracellular space]

272. MNXR100236_e
   H2O [cytosol] + ATP [cytosol] + D-Glucose [extracellular space] -> H+ [cytosol] + D-Glucose [cytosol] + ADP [cytosol] + Phosphate [cytosol]
   Genes: Soil538|Soil538.peg.373 and Soil538|Soil538.peg.374 and Soil538|Soil538.peg.375

273. export_MNXM41
   D-Glucose [cytosol] -> D-Glucose [extracellular space]

274. MNXR100177_e
   Ubiquinone-8 [cytosol] + H2O [extracellular space] + D-Glucose [extracellular space] -> Ubiquinol-8 [cytosol] + H+ [extracellular space] + D-Gluconate [extracellular space]
   Genes: Soil538|Soil538.peg.3355 or Soil538|Soil538.peg.3356 or Soil538|Soil538.peg.745

275. MNXR100209_e
   H+ [extracellular space] + D-Gluconate [extracellular space] -> H+ [cytosol] + D-Gluconate [cytosol]
   Genes: Soil538|Soil538.peg.2470

276. export_MNXM341
   D-Gluconate [cytosol] -> D-Gluconate [extracellular space]

277. MNXR100237_e
   Phosphoenolpyruvate [cytosol] + D-Glucose [extracellular space] -> D-Glucose 6-phosphate [cytosol] + Pyruvate [cytosol]
   Genes: Soil538|Soil538.peg.2948 or (Soil538|Soil538.peg.2948 and Soil538|Soil538.peg.2949)

278. MNXR100238_e
   H+ [extracellular space] + D-Glucose [extracellular space] -> H+ [cytosol] + D-Glucose [cytosol]
   Genes: Soil538|Soil538.peg.1125

279. MNXR100367_e
   H2O [cytosol] + ATP [cytosol] + Glycine [extracellular space] -> H+ [cytosol] + Glycine [cytosol] + ADP [cytosol] + Phosphate [cytosol]
   Genes: Soil538|Soil538.peg.472 or (Soil538|Soil538.peg.313 and Soil538|Soil538.peg.3983)

280. export_MNXM29
   Glycine [cytosol] -> Glycine [extracellular space]

281. MNXR100320_e
   H2O [cytosol] + ATP [cytosol] + Glycerol 3-phosphate [extracellular space] -> H+ [cytosol] + Glycerol 3-phosphate [cytosol] + ADP [cytosol] + Phosphate [cytosol]
   Genes: Soil538|Soil538.peg.286 or Soil538|Soil538.peg.4566 or Soil538|Soil538.peg.4569 or (Soil538|Soil538.peg.2096 and Soil538|Soil538.peg.4567 and Soil538|Soil538.peg.4568)

282. export_MNXM66
   Glycerol 3-phosphate [cytosol] -> Glycerol 3-phosphate [extracellular space]

283. MNXR100334_e
   H+ [extracellular space] + Glycolate [extracellular space] <-> H+ [cytosol] + Glycolate [cytosol]
   Genes: Soil538|Soil538.peg.5555

284. export_MNXM222
   Glycolate [cytosol] -> Glycolate [extracellular space]

285. MNXR100335_e
   Glycolate [extracellular space] + Sodium [extracellular space] -> Glycolate [cytosol] + Sodium [cytosol]
   Genes: Soil538|Soil538.peg.5447

286. MNXR100447_e
   H2O [cytosol] + ATP [cytosol] + Reduced glutathione [cytosol] -> H+ [cytosol] + ADP [cytosol] + Phosphate [cytosol] + Reduced glutathione [extracellular space]

287. MNXR100448_e
   H2O [cytosol] + ATP [cytosol] + Reduced glutathione [extracellular space] -> H+ [cytosol] + Reduced glutathione [cytosol] + ADP [cytosol] + Phosphate [cytosol]
   Genes: (Soil538|Soil538.peg.1462 and Soil538|Soil538.peg.5311) or (Soil538|Soil538.peg.1461 and Soil538|Soil538.peg.1462 and Soil538|Soil538.peg.5311)

288. MNXR100494_e
   Hydrogen sulfide [extracellular space] <-> Hydrogen sulfide [cytosol]
   Genes: none (spontaneous)

289. export_MNXM89582
   Hydrogen sulfide [cytosol] -> Hydrogen sulfide [extracellular space]

290. MNXR100623_e
   Hg2+ [cytosol] + H2O [cytosol] + ATP [cytosol] -> H+ [cytosol] + ADP [cytosol] + Phosphate [cytosol] + Hg2+ [extracellular space]
   Genes: Soil538|Soil538.peg.4355

291. MNXR100625_e
   Hg2+ [extracellular space] <-> Hg2+ [cytosol]

292. MNXR101024_e
   H2O [cytosol] + ATP [cytosol] + Lactose [extracellular space] -> H+ [cytosol] + Lactose [cytosol] + ADP [cytosol] + Phosphate [cytosol]
   Genes: Soil538|Soil538.peg.4567 and Soil538|Soil538.peg.4568

293. MNXR101026_e
   Lactose [cytosol] + H+ [extracellular space] -> H+ [cytosol] + Lactose [extracellular space]
   Genes: Soil538|Soil538.peg.5480 or Soil538|Soil538.peg.938

294. MNXR101277_e
   H+ [extracellular space] + L-Lactate [extracellular space] <-> H+ [cytosol] + L-Lactate [cytosol]
   Genes: Soil538|Soil538.peg.5555

295. MNXR101278_e
   L-Lactate [cytosol] + H+ [extracellular space] -> H+ [cytosol] + L-Lactate [extracellular space]
   Genes: Soil538|Soil538.peg.5494

296. export_MNXM179
   L-Lactate [cytosol] -> L-Lactate [extracellular space]

297. MNXR101265_e
   H2O [cytosol] + ATP [cytosol] + L-Lysine [extracellular space] -> H+ [cytosol] + ADP [cytosol] + L-Lysine [cytosol] + Phosphate [cytosol]
   Genes: Soil538|Soil538.peg.4030 or Soil538|Soil538.peg.472 or (Soil538|Soil538.peg.4029 and Soil538|Soil538.peg.4030) or (Soil538|Soil538.peg.4029 and Soil538|Soil538.peg.5045)

298. MNXR101267_e
   L-Lysine [cytosol] + H+ [extracellular space] -> H+ [cytosol] + L-Lysine [extracellular space]
   Genes: Soil538|Soil538.peg.2720 or Soil538|Soil538.peg.2830

299. MNXR101269_e
   L-Lysine [extracellular space] <-> L-Lysine [cytosol]
   Genes: Soil538|Soil538.peg.1696

300. MNXR101362_e
   H2O [cytosol] + ATP [cytosol] + Maltose [extracellular space] -> H+ [cytosol] + Maltose [cytosol] + ADP [cytosol] + Phosphate [cytosol]
   Genes: Soil538|Soil538.peg.286 or (Soil538|Soil538.peg.2097 and Soil538|Soil538.peg.4568) or (Soil538|Soil538.peg.373 and Soil538|Soil538.peg.374 and Soil538|Soil538.peg.375)

301. export_MNXM165
   Maltose [cytosol] -> Maltose [extracellular space]

302. MNXR119139_e
   an [HPr protein]-Nπ-phospho-L-histidine [cytosol] + Maltose [extracellular space] -> an [HPr]-L-histidine [cytosol] + maltose 6 phosphate [cytosol]
   Genes: Soil538|Soil538.peg.2948

303. MNXR101352_e
   H2O [cytosol] + ATP [cytosol] + Maltoheptaose [extracellular space] -> H+ [cytosol] + Maltoheptaose [cytosol] + ADP [cytosol] + Phosphate [cytosol]
   Genes: Soil538|Soil538.peg.373 and Soil538|Soil538.peg.374 and Soil538|Soil538.peg.375

304. export_MNXM61025
   Maltoheptaose [cytosol] -> Maltoheptaose [extracellular space]

305. MNXR138587_e
   H+ [extracellular space] + Melibiose [extracellular space] -> H+ [cytosol] + Melibiose [cytosol]

306. MNXR138588_e
   Melibiose [cytosol] + H+ [extracellular space] -> H+ [cytosol] + Melibiose [extracellular space]
   Genes: Soil538|Soil538.peg.5480 or Soil538|Soil538.peg.938

307. MNXR101505_e
   H2O [cytosol] + ATP [cytosol] + Magnesium [extracellular space] -> H+ [cytosol] + Magnesium [cytosol] + ADP [cytosol] + Phosphate [cytosol]
   Genes: Soil538|Soil538.peg.4354

308. MNXR101507_e
   Magnesium [cytosol] <-> Magnesium [extracellular space]
   Genes: Soil538|Soil538.peg.3395 or Soil538|Soil538.peg.3708 or Soil538|Soil538.peg.5536

309. export_MNXM653
   Magnesium [cytosol] -> Magnesium [extracellular space]

310. MNXR101669_e
   Mn2+ [cytosol] + H+ [extracellular space] -> H+ [cytosol] + Mn2+ [extracellular space]
   Genes: Soil538|Soil538.peg.3024

311. MNXR101680_e
   H2O [cytosol] + ATP [cytosol] + Mn2+ [extracellular space] -> H+ [cytosol] + Mn2+ [cytosol] + ADP [cytosol] + Phosphate [cytosol]
   Genes: Soil538|Soil538.peg.1867 or Soil538|Soil538.peg.1868

312. export_MNXM2255
   Mn2+ [cytosol] -> Mn2+ [extracellular space]

313. MNXR101681_e
   H+ [extracellular space] + Mn2+ [extracellular space] -> H+ [cytosol] + Mn2+ [cytosol]
   Genes: Soil538|Soil538.peg.3396 or Soil538|Soil538.peg.959

314. MNXR103092_e
   H+ [extracellular space] + Propionate (n-C3:0) [extracellular space] -> H+ [cytosol] + Propionate (n-C3:0) [cytosol]
   Genes: Soil538|Soil538.peg.5447

315. export_MNXM162260
   Propionate (n-C3:0) [cytosol] -> Propionate (n-C3:0) [extracellular space]

316. MNXR103093_e
   Propionate (n-C3:0) [extracellular space] + Sodium [extracellular space] -> Propionate (n-C3:0) [cytosol] + Sodium [cytosol]
   Genes: Soil538|Soil538.peg.5447

317. MNXR103210_e
   H2O [cytosol] + ATP [cytosol] + L-Proline [extracellular space] -> H+ [cytosol] + L-Proline [cytosol] + ADP [cytosol] + Phosphate [cytosol]
   Genes: Soil538|Soil538.peg.1184 or Soil538|Soil538.peg.3665 or (Soil538|Soil538.peg.1184 and Soil538|Soil538.peg.1185) or (Soil538|Soil538.peg.2113 and Soil538|Soil538.peg.2114 and Soil538|Soil538.peg.2115 and Soil538|Soil538.peg.2116)

318. MNXR103211_e
   H+ [extracellular space] + L-Proline [extracellular space] <-> H+ [cytosol] + L-Proline [cytosol]
   Genes: Soil538|Soil538.peg.2717 or Soil538|Soil538.peg.4943

319. MNXR103213_c
   L-Proline [cytosol] <-> L-Proline [extracellular space]
   Genes: Soil538|Soil538.peg.4943

320. MNXR104034_e
   H2O [cytosol] + ATP [cytosol] + D-Ribose [extracellular space] -> H+ [cytosol] + D-Ribose [cytosol] + ADP [cytosol] + Phosphate [cytosol]
   Genes: Soil538|Soil538.peg.2322 or Soil538|Soil538.peg.2441 or (Soil538|Soil538.peg.2322 and Soil538|Soil538.peg.2323) or (Soil538|Soil538.peg.2322 and Soil538|Soil538.peg.2323 and Soil538|Soil538.peg.2324) or (Soil538|Soil538.peg.373 and Soil538|Soil538.peg.374 and Soil538|Soil538.peg.375)

321. MNXR104035_e
   H2O [cytosol] + D-Ribose [cytosol] + ATP [cytosol] -> H+ [cytosol] + ADP [cytosol] + Phosphate [cytosol] + D-Ribose [extracellular space]
   Genes: Soil538|Soil538.peg.2322 and Soil538|Soil538.peg.2323 and Soil538|Soil538.peg.2324

322. MNXR104290_e
   Phosphoenolpyruvate [cytosol] + D-Sorbitol [extracellular space] -> Pyruvate [cytosol] + D-Sorbitol 6-phosphate [cytosol]

323. MNXR104291_e
   H+ [extracellular space] + D-Sorbitol [extracellular space] -> H+ [cytosol] + D-Sorbitol [cytosol]

324. export_MNXM469
   D-Sorbitol [cytosol] -> D-Sorbitol [extracellular space]

325. MNXR104458_e
   H2O [cytosol] + ATP [cytosol] + Sulfite [extracellular space] -> H+ [cytosol] + Sulfite [cytosol] + ADP [cytosol] + Phosphate [cytosol]
   Genes: Soil538|Soil538.peg.4605

326. export_MNXM105630
   Sulfite [cytosol] -> Sulfite [extracellular space]

327. MNXR104466_e
   H+ [extracellular space] + Sulfate [extracellular space] -> H+ [cytosol] + Sulfate [cytosol]
   Genes: Soil538|Soil538.peg.2221 or Soil538|Soil538.peg.3759

328. export_MNXM58
   Sulfate [cytosol] -> Sulfate [extracellular space]

329. MNXR104655_e
   H2O [cytosol] + ATP [cytosol] + Sulfate [extracellular space] -> H+ [cytosol] + Sulfate [cytosol] + ADP [cytosol] + Phosphate [cytosol]
   Genes: Soil538|Soil538.peg.2270 or Soil538|Soil538.peg.2367 or Soil538|Soil538.peg.379 or Soil538|Soil538.peg.381 or (Soil538|Soil538.peg.379 and Soil538|Soil538.peg.381) or (Soil538|Soil538.peg.1377 and Soil538|Soil538.peg.1378 and Soil538|Soil538.peg.1379 and Soil538|Soil538.peg.1380)

330. MNXR104494_e
   H2O [cytosol] + ATP [cytosol] + Spermidine [extracellular space] -> H+ [cytosol] + Spermidine [cytosol] + ADP [cytosol] + Phosphate [cytosol]
   Genes: (Soil538|Soil538.peg.1240 and Soil538|Soil538.peg.3080) or (Soil538|Soil538.peg.1241 and Soil538|Soil538.peg.3078) or (Soil538|Soil538.peg.1238 and Soil538|Soil538.peg.1239 and Soil538|Soil538.peg.1240 and Soil538|Soil538.peg.1241) or (Soil538|Soil538.peg.1238 and Soil538|Soil538.peg.1239 and Soil538|Soil538.peg.1241 and Soil538|Soil538.peg.3078) or (Soil538|Soil538.peg.2920 and Soil538|Soil538.peg.2921 and Soil538|Soil538.peg.2922 and Soil538|Soil538.peg.2923)

331. MNXR104497_e
   Spermidine [cytosol] + H+ [extracellular space] -> H+ [cytosol] + Spermidine [extracellular space]
   Genes: Soil538|Soil538.peg.4204

332. MNXR138845_e
   Sulfur [extracellular space] <-> Sulfur [cytosol]
   Genes: none (spontaneous)

333. export_MNXM89
   Sulfur [cytosol] -> Sulfur [extracellular space]

334. MNXR104622_e
   H+ [extracellular space] + Succinate [extracellular space] <-> H+ [cytosol] + Succinate [cytosol]
   Genes: Soil538|Soil538.peg.5066

335. export_MNXM25
   Succinate [cytosol] -> Succinate [extracellular space]

336. MNXR104849_e
   H2O [cytosol] + ATP [cytosol] + L-Threonine [extracellular space] -> H+ [cytosol] + L-Threonine [cytosol] + ADP [cytosol] + Phosphate [cytosol]
   Genes: (Soil538|Soil538.peg.4014 and Soil538|Soil538.peg.4015) or (Soil538|Soil538.peg.313 and Soil538|Soil538.peg.4014 and Soil538|Soil538.peg.4015)

337. MNXR104851_e
   L-Threonine [cytosol] + H+ [extracellular space] -> H+ [cytosol] + L-Threonine [extracellular space]
   Genes: Soil538|Soil538.peg.2362 or Soil538|Soil538.peg.2824

338. MNXR104850_e
   H+ [extracellular space] + L-Threonine [extracellular space] <-> H+ [cytosol] + L-Threonine [cytosol]
   Genes: Soil538|Soil538.peg.3481

339. MNXR138881_e
   H2O [cytosol] + ATP [cytosol] + Trehalose [extracellular space] -> H+ [cytosol] + ADP [cytosol] + Phosphate [cytosol] + Trehalose [cytosol]
   Genes: Soil538|Soil538.peg.373 and Soil538|Soil538.peg.374 and Soil538|Soil538.peg.375

340. export_MNXM87661
   Trehalose [cytosol] -> Trehalose [extracellular space]

341. MNXR104964_e
   H2O [cytosol] + ATP [cytosol] + Thiosulfate [extracellular space] -> H+ [cytosol] + Thiosulfate [cytosol] + ADP [cytosol] + Phosphate [cytosol]
   Genes: Soil538|Soil538.peg.2270 or Soil538|Soil538.peg.2367 or Soil538|Soil538.peg.379 or Soil538|Soil538.peg.381 or (Soil538|Soil538.peg.379 and Soil538|Soil538.peg.381) or (Soil538|Soil538.peg.1377 and Soil538|Soil538.peg.1378 and Soil538|Soil538.peg.1379 and Soil538|Soil538.peg.1380)

342. export_MNXM323
   Thiosulfate [cytosol] -> Thiosulfate [extracellular space]

343. MNXR105148_e
   H+ [extracellular space] + Uracil [extracellular space] -> H+ [cytosol] + Uracil [cytosol]
   Genes: Soil538|Soil538.peg.3087 or Soil538|Soil538.peg.5200

344. export_MNXM158
   Uracil [cytosol] -> Uracil [extracellular space]

345. MNXR105155_e
   H2O [cytosol] + ATP [cytosol] + Urea [extracellular space] -> H+ [cytosol] + Urea [cytosol] + ADP [cytosol] + Phosphate [cytosol]
   Genes: Soil538|Soil538.peg.312 and Soil538|Soil538.peg.313 and Soil538|Soil538.peg.314 and Soil538|Soil538.peg.315 and Soil538|Soil538.peg.316

346. MNXR105156_e
   Urea [extracellular space] <-> Urea [cytosol]

347. export_MNXM117
   Urea [cytosol] -> Urea [extracellular space]

348. MNXR142139_c
   H2O [cytosol] + ATP [cytosol] + Amylotriose [extracellular space] -> H+ [cytosol] + ADP [cytosol] + Phosphate [cytosol] + Amylotriose [cytosol]
   Genes: Soil538|Soil538.peg.1223 or (Soil538|Soil538.peg.374 and Soil538|Soil538.peg.375) or (Soil538|Soil538.peg.1225 and Soil538|Soil538.peg.1222) or Soil538|Soil538.peg.373

349. export_MNXM722790
   Amylotriose [cytosol] -> Amylotriose [extracellular space]

350. MNXR99621_c
   H+ [extracellular space] + Formate [extracellular space] <-> H+ [cytosol] + Formate [cytosol]
   Genes: Soil538|Soil538.peg.2368

351. export_MNXM39
   Formate [cytosol] -> Formate [extracellular space]